Geobacter_sulfurreducens_PCA_SEED_model (yw595/SEED): Proline Synthesis
Organism: Geobacter sulfurreducens PCA
5 reactions and 4 genes.

1. ATP:L-glutamate 5-phosphotransferase, EC 2.7.2.11
   ATP + L-Glutamate + H+ <-> ADP + L-Glutamyl 5-phosphate  (cytosol)
   Genes: peg.3191

2. L-Glutamate-5-semialdehyde:NADP+ 5-oxidoreductase (phosphorylationg), EC 1.2.1.41
   NADPH + L-Glutamyl 5-phosphate -> NADP + Phosphate + L-Glutamate5-semialdehyde  (cytosol)
   Genes: peg.3190

3. L-Proline:NAD+ 5-oxidoreductase, EC 1.5.1.2
   NAD + L-Proline <-> NADH + H+ + 1-Pyrroline-5-carboxylate  (cytosol)
   Genes: peg.2525

4. L-Proline:NADP+ 5-oxidoreductase, EC 1.5.1.2
   NADP + L-Proline <-> NADPH + H+ + 1-Pyrroline-5-carboxylate  (cytosol)
   Genes: peg.2525

5. L-Glutamate:NADP+ oxidoreductase (deaminating), EC 1.4.1.4
   H2O + NADP + L-Glutamate <-> NADPH + NH3 + 2-Oxoglutarate + H+  (cytosol)
   Genes: peg.1296